102611.3 (emmamglass/PATHGENN): Nitrotoluene degradation
Organism: Helicobacter pylori J166
3 reactions and 2 genes.
The model file names no subsystems; reactions are grouped by the subsystem or pathway that their identifiers have in BiGG, VMH, KEGG or MetaCyc, so a group may be only a fragment of its pathway.
Gene identifiers with a prefix, such as mrs:Murru_2698, appear to be sequence matches in KEGG and can belong to other species.

- Trinitrotoluene + 2 NADPH + 2 H+ <-> 4-Hydroxylamino-2,6-dinitrotoluene + H2O + 2 NADP in the cytosol. rxn07804 (EC 1.-.-.-), encoded by mrs:Murru_2698 or hpq:hp2017_09382.
- 2 NADH + 2 H+ + Trinitrotoluene <-> H2O + 2 NAD + 4-Hydroxylamino-2,6-dinitrotoluene in the cytosol. rxn07807 (EC 1.-.-.-), encoded by mrs:Murru_2698 or hpq:hp2017_09382.
- 2 NADH + 2 H+ + Trinitrotoluene <-> 2-Hydroxylamino-4,6-dinitrotoluene + H2O + 2 NAD in the cytosol. rxn07832 (EC 1.-.-.-), encoded by mrs:Murru_2698 or hpq:hp2017_09382.